Cardiolipin Biosynthesis CL(a-13:0/i-16:0/a-13:0/i-18:0)[rac] (SMP0439409)

Organism: Homo sapiens
Category: Metabolite Pathway / Metabolic

Summary
Cardiolipin (CL) is an important component of the inner mitochondrial membrane where it constitutes about 20% of the total lipid composition. It is essential for the optimal function of numerous enzymes that are involved in mitochondrial energy metabolism (Wikipedia). Cardiolipin biosynthesis occurs mainly in the mitochondria, but there also exists an alternative synthesis route for CDP-diacylglycerol that takes place in the endoplasmic reticulum. This second route may supplement this pathway. All membrane-localized enzymes are coloured dark green in the image. First, dihydroxyacetone phosphate (or glycerone phosphate) from glycolysis is used by the cytosolic enzyme glycerol-3-phosphate dehydrogenase [NAD(+)] to synthesize sn-glycerol 3-phosphate. Second, the mitochondrial outer membrane enzyme glycerol-3-phosphate acyltransferase esterifies an acyl-group to the sn-1 position of sn-glycerol 3-phosphate to form 1-acyl-sn-glycerol 3-phosphate (lysophosphatidic acid or LPA). Third, the enzyme 1-acyl-sn-glycerol-3-phosphate acyltransferase converts LPA into phosphatidic acid (PA or 1,2-diacyl-sn-glycerol 3-phosphate) by esterifying an acyl-group to the sn-2 position of the glycerol backbone. PA is then transferred to the inner mitochondrial membrane to continue cardiolipin synthesis. Fourth, magnesium-dependent phosphatidate cytidylyltransferase catalyzes the conversion of PA into CDP-diacylglycerol. Fifth, CDP-diacylglycerol--glycerol-3-phosphate 3-phosphatidyltransferase synthesizes phosphatidylglycerophosphate (PGP). Sixth, phosphatidylglycerophosphatase and protein-tyrosine phosphatase dephosphorylates PGP to form phosphatidylglycerol (PG). Last, cardiolipin synthase catalyzes the synthesis of cardiolipin by transferring a phosphatidyl group from a second CDP-diacylglycerol to PG. It requires a divalent metal cation cofactor.

References
PMID 16678169, PMID 21173190, PMID 22409430, PMID 16460752, PMID 24549054, PMID 7772607, PMID 14702039, PMID 17974005